Ascorbate and aldarate metabolism in Clostridium acetobutylicum ATCC 824
Subsystem of iCAC490 (Fxe/biomodels), a genome-scale metabolic model of Clostridium acetobutylicum ATCC 824. It holds 4 reactions and 1 gene.

- D-Glucarate => H2O + 5-Dehydro-4-deoxy-D-glucarate in the cytoplasm. D-Glucarate hydro-lyase (EC 4.2.1.40), encoded by Unassigned.
- 5-Dehydro-4-deoxy-D-glucarate <=> Pyruvate + 2-Hydroxy-3-oxopropanoate in the cytoplasm. 5-Dehydro-4-deoxy-D-glucarate tartronate-semialdehyde-lyase (EC 4.1.2.20), encoded by Unassigned.
- D-Glucarate => H2O + 2-Dehydro-3-deoxy-D-glucarate in the cytoplasm. NaN, encoded by Unassigned.
- 2-Dehydro-3-deoxy-D-glucarate => Pyruvate + 2-Hydroxy-3-oxopropanoate in the cytoplasm. NaN (EC 4.1.2.20), encoded by Unassigned.